Reactions with no subsystem in Homo sapiens
Subsystem of enterocyte_VMH_v2 (Anna-cell/mimeco), a genome-scale metabolic model of Homo sapiens. It holds 79 reactions and 40 genes.

1. ACACT1
   2 Acetyl-CoA => Acetoacetyl-CoA + CoA  (cytosol)
   Genes: KRT17

2. Hydroxymethylglutaryl CoA synthase (ir)
   H2O + Acetyl-CoA + Acetoacetyl-CoA => H+ + CoA + Hydroxymethylglutaryl-CoA  (cytosol)
   Genes: HMGCS1 or HMGCS1

3. Hydroxymethylglutaryl CoA reductase (ir) in cytosol
   2 H+ + 2 NADPH + Hydroxymethylglutaryl-CoA => 2 NADP+ + CoA + (R)-mevalonate  (cytosol)
   Genes: HMGCR

4. adenylosuccinate lyase
   N6-(1,2-Dicarboxyethyl)-AMP => AMP + Fumarate  (cytosol)
   Genes: ADSL or ADSL

5. adenylosuccinate lyase
   (S)-2-[5-Amino-1-(5-phospho-D-ribosyl)imidazole-4-carboxamido]succinate => Fumarate + 5-Amino-1-(5-Phospho-D-ribosyl)imidazole-4-carboxamide  (cytosol)
   Genes: ADSL or ADSL

6. transport of alpha-linolenyl carnitine into the mitochondrial matrix
   L-Carnitine + alpha-Linolenoyl-CoA <=> CoA + alpha-linolenyl carnitine  (cytosol)

7. transport of alpha-linolenyl carnitine into the mitochondrial matrix
   CoA + alpha-linolenyl carnitine <=> L-Carnitine + alpha-Linolenoyl-CoA  (mitochondrion)
   Genes: CPT2

8. transport of arachidyl CoA into mitochondrial matrix
   CoA + arachidyl carnitine <=> L-Carnitine + arachidyl coenzyme A  (mitochondrion)

9. transport of arachdcoa into mitochondrial matrix
   CoA + C20:4 carnitine <=> L-Carnitine + arachidonoyl-CoA(4-)  (mitochondrion)
   Genes: CPT2

10. transport of gamma-linolenyl carnitine into the mitochondrial matrix
   CoA + gamma-linolenyl carnitine <=> L-Carnitine + gamma-linolenoyl-CoA(4-)  (mitochondrion)
   Genes: CPT2

11. transport of Linoleyl carnitine into the mitochondrial matrix
   CoA + Linoleyl carnitine <=> L-Carnitine + linoleic coenzyme A  (mitochondrion)
   Genes: CPT2

12. transport of Palmitoyl CoA into mitochondrial matrix
   CoA + L-palmitoylcarnitine <=> L-Carnitine + Palmitoyl-CoA (n-C16:0CoA)  (mitochondrion)
   Genes: CPT2

13. transport of Stearoyl-CoA  into mitochondrial matrix
   CoA + stearoylcarnitine <=> L-Carnitine + Stearoyl-CoA (n-C18:0CoA)  (mitochondrion)

14. transport of stearidonyl coenzyme A into mitochondrial matrix
   CoA + stearidonyl carnitine <=> L-Carnitine + stearidonyl coenzyme A  (mitochondrion)
   Genes: CPT2

15. transport of Tetradecanoyl-CoA into mitochondrial matrix
   CoA + tetradecanoyl carnitine <=> L-Carnitine + Tetradecanoyl-CoA (n-C14:0CoA)  (mitochondrion)

16. transport of timnodonyl coenzyme A into mitochondrial matrix
   CoA + Timnodonyl carnitine <=> L-Carnitine + timnodonyl coenzyme A  (mitochondrion)
   Genes: CPT2

17. fatty acid beta oxidation(C14-->C12)m
   CoA + NAD+ + H2O + FAD + Tetradecanoyl-CoA (n-C14:0CoA) => NADH + H+ + Acetyl-CoA + FADH2 + Dodecanoyl-CoA (n-C12:0CoA)  (mitochondrion)
   Genes: ACADVL and HADHA and HADHB

18. fatty acid beta oxidation(C12-->C10)m
   CoA + NAD+ + H2O + FAD + Dodecanoyl-CoA (n-C12:0CoA) => NADH + H+ + Acetyl-CoA + FADH2 + Decanoyl-CoA (n-C10:0CoA)  (mitochondrion)
   Genes: ACADM and ECHS1 and HADH and ACAA2

19. fatty acid beta oxidation(C10-->C8)m
   CoA + NAD+ + H2O + FAD + Decanoyl-CoA (n-C10:0CoA) => NADH + H+ + Acetyl-CoA + FADH2 + Octanoyl-CoA (n-C8:0CoA)  (mitochondrion)
   Genes: ACADM and ECHS1 and HADH and ACAA2

20. fatty acid beta oxidation(C16-->C14)m
   CoA + NAD+ + H2O + FAD + Palmitoyl-CoA (n-C16:0CoA) => NADH + H+ + Acetyl-CoA + FADH2 + Tetradecanoyl-CoA (n-C14:0CoA)  (mitochondrion)
   Genes: ACADVL and HADHA and HADHB

21. alpha-amylase, extracellular (strch1 -> strch2)
   8 H2O + starch, structure 1 (1,6-{7[1,4-Glc], 4[1,4-Glc]}) => 8 D-glucose + starch, structure 2 (1,6-{2[1,4-Glc], [1,4-Glc]})  (extracellular space)

22. transport of D-glucose from extracellular space to cytosol of mucosal cells in small intestine
   H2O [cytosol] + 2 Sodium [extracellular space] + ATP(4-) [cytosol] + D-glucose [extracellular space] => H+ [cytosol] + 2 Sodium [cytosol] + ADP [cytosol] + phosphate [cytosol] + D-glucose [cytosol]
   Genes: SLC5A1

23. oligo-1,6-glucosidase (strch2 ->strch3), extracellular
   H2O + starch, structure 2 (1,6-{2[1,4-Glc], [1,4-Glc]}) => D-glucose + Maltose  (extracellular space)
   Genes: SI

24. alpha-glucosidase, extracellular
   H2O + Maltose => 2 D-glucose  (extracellular space)
   Genes: MGAM

25. alpha-amylase, extracellular (glygn2 -> glygn4)
   8 H2O + glycogen, structure 2 (glycogenin-1,6-{7[1,4-Glc], 4[1,4-Glc]}) => 8 D-glucose + glycogen, structure 4 (glycogenin-1,6-{2[1,4-Glc], [1,4-Glc]})  (extracellular space)

26. oligo-1,6-glucosidase (glygn4 -> glygn5), extracellular
   H2O + glycogen, structure 4 (glycogenin-1,6-{2[1,4-Glc], [1,4-Glc]}) => D-glucose + glycogen, structure 5 (glycogenin-2[1,4-Glc])  (extracellular space)
   Genes: SI

27. glucoamylase, extracellular (glygn5 -> malt)
   H2O + glycogen, structure 5 (glycogenin-2[1,4-Glc]) => Tyr-194 of apo-glycogenin protein (primer for glycogen synthesis) + Maltose  (extracellular space)
   Genes: MGAM

28. transport of arachidyl CoA into mitochondrial matrix
   L-Carnitine + arachidyl coenzyme A <=> CoA + arachidyl carnitine  (cytosol)

29. transport of arachdcoa into mitochondrial matrix
   L-Carnitine + arachidonoyl-CoA(4-) <=> CoA + C20:4 carnitine  (cytosol)

30. aspartate carbamoyltransferase (reversible)
   L-aspartate(1-) + Carbamoyl phosphate <=> H+ + phosphate + N-Carbamoyl-L-aspartate  (cytosol)
   Genes: CAD

31. Biotin transport via sodium symport
   H2O [cytosol] + 2 Sodium [extracellular space] + ATP(4-) [cytosol] + Biotin [extracellular space] => H+ [cytosol] + 2 Sodium [cytosol] + ADP [cytosol] + phosphate [cytosol] + Biotin [cytosol]
   Genes: SLC5A6

32. hydrolysis of L-Carnosine for uptake
   H2O + carnosine <=> beta-alanine + L-histidine  (cytosol)
   Genes: CNDP1 or CNDP2

33. biomass_reaction (IEC, based on Recon 2, w/ red. lipids, w/o dNTP, w/ vit, needs refinement)
   20.6508 H2O + 0.54554 L-leucine + 0.38587 L-glutamate(1-) + 0.50563 L-alanine + 20.6508 ATP(4-) + 0.0025463 GTP + 0.35261 L-aspartate(1-) + 0.27942 L-asparagine + 0.046571 L-cysteine + 0.326 L-glutamine + 0.53889 Glycine + 0.28608 L-isoleucine + 0.25947 L-phenylalanine + 0.39253 L-serine + 0.31269 L-threonine + 0.35926 L-argininium(1+) + 0.41248 L-proline + 0.12641 L-histidine + 16.5305 Phosphatidylcholine + 0.0051039 CTP + 1.7591 cholesterol + 0.0036254 UTP + 0.0006 Folate + 0.59211 L-lysinium(1+) + 0.15302 L-methionine + 6.8513 phosphatidylethanolamine + 0.013306 L-tryptophan + 0.15967 L-tyrosine + 0.35261 L-valine => 20.6508 H+ + 20.6508 ADP + 20.6508 phosphate  (cytosol)

34. hydrolysis of cholesterol ester by cholesterol esterase
   H2O + cholesterol ester => H+ + cholesterol + R total  (extracellular space)
   Genes: LIPA

35. cytidylate kinase (dCMP)
   CTP + dCMP <=> CDP + dCDP  (cytosol)
   Genes: CMPK1

36. cytidylate kinase (CMP,CTP)
   CMP + CTP <=> 2 CDP  (cytosol)
   Genes: CMPK1

37. fatty-acid--CoA ligase (octanoate)
   CoA + ATP(4-) + octanoate (n-C8:0) => AMP + Diphosphate + Octanoyl-CoA (n-C8:0CoA)  (cytosol)
   Genes: ACSL3 or ACSL3

38. FAD diphosphatase
   H2O + FAD => 2 H+ + AMP + FMN  (extracellular space)
   Genes: ENPP1

39. hydrolysis of FMN
   H2O + FMN => phosphate + Riboflavin  (extracellular space)

40. isomerization(C10:1)m
   3-decenoylcoa => trans-Dec-2-enoyl-CoA  (mitochondrion)
   Genes: ECI1

41. fatty acid beta oxidation(C16-->C14)x
   Palmitoyl-CoA (n-C16:0CoA) + CoA + O2 + H2O + NAD+ => Acetyl-CoA + Hydrogen peroxide + NADH + H+ + Tetradecanoyl-CoA (n-C14:0CoA)  (peroxisome)
   Genes: ACOX1 and EHHADH and HSD17B4 and ACAA1

42. esterification of acetylcoa to acetylcarnitine for transport from peroxisomes to mitochondria.
   Acetyl-CoA + L-Carnitine <=> O-acetylcarnitine + CoA  (peroxisome)
   Genes: CRAT

43. fatty acid beta oxidation(C14-->C12)x
   CoA + O2 + H2O + NAD+ + Tetradecanoyl-CoA (n-C14:0CoA) => Acetyl-CoA + Hydrogen peroxide + NADH + H+ + Dodecanoyl-CoA (n-C12:0CoA)  (peroxisome)
   Genes: ACOX1 and EHHADH and HSD17B4 and ACAA1

44. fatty acid beta oxidation(C12-->C10)x
   CoA + O2 + H2O + NAD+ + Dodecanoyl-CoA (n-C12:0CoA) => Acetyl-CoA + Hydrogen peroxide + NADH + H+ + Decanoyl-CoA (n-C10:0CoA)  (peroxisome)
   Genes: ACOX1 and EHHADH and HSD17B4 and ACAA1

45. fatty acid beta oxidation(C10-->C8)x
   CoA + O2 + H2O + NAD+ + Decanoyl-CoA (n-C10:0CoA) => Acetyl-CoA + Hydrogen peroxide + NADH + H+ + Octanoyl-CoA (n-C8:0CoA)  (peroxisome)
   Genes: ACOX1 and EHHADH and HSD17B4 and ACAA1

46. fatty acid beta oxidation(C4-->C2)m
   CoA + NAD+ + H2O + Butanoyl-CoA + FAD => NADH + H+ + 2 Acetyl-CoA + FADH2  (mitochondrion)
   Genes: ACADS and ECHS1 and HADH and ACAA2

47. transport of gamma-linolenyl carnitine into the mitochondrial matrix
   L-Carnitine + gamma-linolenoyl-CoA(4-) <=> CoA + gamma-linolenyl carnitine  (cytosol)

48. glycerophosphate shuttle for trasnfer of reducing equivalents
   FAD + Glycerol 3-phosphate => Dihydroxyacetone phosphate + FADH2  (mitochondrion)

49. glutathione oxidoreductase
   H+ + NADPH + Oxidized glutathione => NADP+ + 2 Reduced glutathione  (cytosol)
   Genes: GSR

50. carboxylic acid dissociation
   CO2 + H2O <=> H+ + Bicarbonate  (mitochondrion)
   Genes: CA5A or CA5B

51. b-galactosidase, extracellular
   H2O + Lactose => D-glucose + D-Galactose  (extracellular space)
   Genes: LCT

52. transport of D-Galactose from extracellular space to cytosol of mucosal cells in small intestine
   H2O [cytosol] + 2 Sodium [extracellular space] + ATP(4-) [cytosol] + D-Galactose [extracellular space] => H+ [cytosol] + 2 Sodium [cytosol] + ADP [cytosol] + phosphate [cytosol] + D-Galactose [cytosol]
   Genes: SLC5A1

53. phosphorylase (CoA)
   H2O + CoA => Dephospho-CoA + phosphate  (extracellular space)

54. pyrophasphatase (dephospho-CoA)
   H2O + Dephospho-CoA => 2 H+ + AMP + Pantetheine 4'-phosphate  (extracellular space)

55. phosphatase (pan4p)
   H2O + Pantetheine 4'-phosphate => phosphate + pantetheine  (extracellular space)

56. Hydrolase Class ( RXN R02973)
   H2O + pantetheine => cysteaminium + (R)-Pantothenate  (extracellular space)

57. Cysteamine oxygenase
   cysteaminium + O2 => 2 H+ + Hypotaurine  (extracellular space)

58. Hypotaurine oxidase
   O2 + 2 Hypotaurine => 2 Taurine  (extracellular space)

59. Pantothenate sodium symporter  II
   H2O [cytosol] + 2 Sodium [extracellular space] + ATP(4-) [cytosol] + (R)-Pantothenate [extracellular space] => H+ [cytosol] + 2 Sodium [cytosol] + ADP [cytosol] + phosphate [cytosol] + (R)-Pantothenate [cytosol]
   Genes: SLC5A6

60. pantetheine-phosphate adenylyltransferase
   H+ + Pantetheine 4'-phosphate + ATP(4-) <=> Dephospho-CoA + Diphosphate  (extracellular space)

61. transport of Linoleyl carnitine into the mitochondrial matrix
   L-Carnitine + linoleic coenzyme A <=> CoA + Linoleyl carnitine  (cytosol)

62. lipase
   H2O + triglyceride => H+ + diglyceride + R total 3 position  (extracellular space)

63. lipase, extracellular
   H2O + diglyceride => H+ + R total + monoacylglycerol 2  (extracellular space)
   Genes: LIPC

64. lipase, extracellular
   H2O + monoacylglycerol 2 => H+ + R total 2 position + Glycerol  (extracellular space)
   Genes: LIPC

65. malate dehydrogenase, peroxisomal
   NAD+ + (S)-malate(2-) <=> Oxaloacetate + NADH + H+  (peroxisome)

66. nicotinamide-nucleotide adenylyltransferase
   H+ + ATP(4-) + NMN <=> NAD+ + Diphosphate  (cytosol)
   Genes: NMNAT3 or NMNAT2 or NMNAT2

67. nicotinate-nucleotide adenylyltransferase
   H+ + ATP(4-) + Nicotinate D-ribonucleotide => Diphosphate + Deamino-NAD+  (cytosol)

68. phospholipase A2
   H2O + Phosphatidylcholine => H+ + R total 2 position + lysophosphatidylcholine  (extracellular space)

69. hydrolysis of glycylproline in the small intestine for cellular uptake
   H2O + L-Prolinylglycine <=> Glycine + L-proline  (cytosol)
   Genes: PEPD

70. R group phosphotase 1
   CoA + ATP(4-) + R total => AMP + Diphosphate + R total Coenzyme A  (cytosol)

71. R group phosphotase 2
   CoA + ATP(4-) + R total 2 position => AMP + Diphosphate + R total 2 coenzyme A  (cytosol)

72. R group phosphotase 3
   CoA + ATP(4-) + R total 3 position => AMP + Diphosphate + R total 3 Coenzyme A  (cytosol)

73. transport of stearidonyl coenzyme A into mitochondrial matrix
   L-Carnitine + stearidonyl coenzyme A <=> CoA + stearidonyl carnitine  (cytosol)

74. sucrose hydrolyzing enxyme, extracellular
   H2O + Sucrose => D-glucose + D-Fructose  (extracellular space)

75. transport of Tetradecanoyl-CoA into mitochondrial matrix
   L-Carnitine + Tetradecanoyl-CoA (n-C14:0CoA) <=> CoA + tetradecanoyl carnitine  (cytosol)

76. transport of timnodonyl coenzyme A into mitochondrial matrix
   L-Carnitine + timnodonyl coenzyme A <=> CoA + Timnodonyl carnitine  (cytosol)

77. Thioredoxin (ubiquinone 10) reductase (NADPH)
   H+ + NADPH + ubiquinone-10 => NADP+ + Ubiquinol-10  (cytosol)
   Genes: TXNRD1 or TXNRD1 or TXNRD1 or TXNRD1

78. Thioredoxin (ubiquinone 10) reductase (NADH)
   H+ + NADH + ubiquinone-10 => NAD+ + Ubiquinol-10  (cytosol)
   Genes: TXNRD1 or TXNRD1 or TXNRD1 or TXNRD1

79. alpha,alpha-trehalase
   H2O + Trehalose => 2 D-glucose  (extracellular space)
   Genes: TREH